blankName (SysBioChalmers/Yarrowia_Multifactor): Model specific
Organism: Yarrowia lipolytica CLIB122
19 reactions.

1. Non-growth associated maintenance (NGAM)
   ATP → ADP + phosphate  (cytoplasm)

2. lipid pseudoreaction
   0.021176 ergosterol [cytoplasm] + 0.0001 ergosteryl palmitoleate [lipid particle] + 0.000305 ergosteryl oleate [lipid particle] + 0.001967 phosphatidyl-L-serine [endoplasmic reticulum membrane] + 0.01251 triglyceride [lipid particle] + 0.003152 fatty acid [lipid particle] + 0.0036 1-phosphatidyl-1D-myo-inositol [endoplasmic reticulum membrane] + 0.000842 cardiolipin [mitochondrial membrane] + 0.010101 phosphatidylethanolamine [lipid particle] + 0.01424 phosphatidylcholine [lipid particle] + 0.003399 phosphatidate [lipid particle] → lipids [cytoplasm]

3. Acyl-CoAs pool
   0.003 lauroyl-CoA + 0.002 myristoyl-CoA + 0.19 palmitoyl-CoA + 0.042 stearoyl-CoA + 0.199 linoleoyl-CoA + 0.515 oleoyl-CoA → 0.951 acyl-CoA  (endoplasmic reticulum membrane)

4. Acyl-CoAs pool (reversible)
   0.951 acyl-CoA [endoplasmic reticulum membrane] + 0.833323 prot_standard [cytoplasm] → 0.003 lauroyl-CoA [endoplasmic reticulum membrane] + 0.002 myristoyl-CoA [endoplasmic reticulum membrane] + 0.19 palmitoyl-CoA [endoplasmic reticulum membrane] + 0.042 stearoyl-CoA [endoplasmic reticulum membrane] + 0.199 linoleoyl-CoA [endoplasmic reticulum membrane] + 0.515 oleoyl-CoA [endoplasmic reticulum membrane]

5. Acyl-CoAs pool
   0.003 lauroyl-CoA + 0.002 myristoyl-CoA + 0.19 palmitoyl-CoA + 0.042 stearoyl-CoA + 0.515 oleoyl-CoA + 0.199 linoleoyl-CoA → 0.951 acyl-CoA  (lipid particle)

6. Acyl-CoAs pool (reversible)
   0.951 acyl-CoA [lipid particle] + 0.833323 prot_standard [cytoplasm] → 0.003 lauroyl-CoA [lipid particle] + 0.002 myristoyl-CoA [lipid particle] + 0.19 palmitoyl-CoA [lipid particle] + 0.042 stearoyl-CoA [lipid particle] + 0.515 oleoyl-CoA [lipid particle] + 0.199 linoleoyl-CoA [lipid particle]

7. Acyl-CoAs pool
   0.515 oleoyl-CoA + 0.003 lauroyl-CoA + 0.002 myristoyl-CoA + 0.19 palmitoyl-CoA + 0.042 stearoyl-CoA + 0.199 linoleoyl-CoA → 0.951 acyl-CoA  (mitochondrial membrane)

8. Acyl-CoAs pool (reversible)
   0.951 acyl-CoA [mitochondrial membrane] + 0.833323 prot_standard [cytoplasm] → 0.515 oleoyl-CoA [mitochondrial membrane] + 0.003 lauroyl-CoA [mitochondrial membrane] + 0.002 myristoyl-CoA [mitochondrial membrane] + 0.19 palmitoyl-CoA [mitochondrial membrane] + 0.042 stearoyl-CoA [mitochondrial membrane] + 0.199 linoleoyl-CoA [mitochondrial membrane]

9. Fatty acids pool
   0.003 laurate + 0.002 myristate + 0.19 palmitate + 0.042 stearate + 0.515 oleate + 0.199 linoleate → 0.951 fatty acid  (endoplasmic reticulum membrane)

10. Fatty acids pool (reversible)
   0.951 fatty acid [endoplasmic reticulum membrane] + 0.833323 prot_standard [cytoplasm] → 0.003 laurate [endoplasmic reticulum membrane] + 0.002 myristate [endoplasmic reticulum membrane] + 0.19 palmitate [endoplasmic reticulum membrane] + 0.042 stearate [endoplasmic reticulum membrane] + 0.515 oleate [endoplasmic reticulum membrane] + 0.199 linoleate [endoplasmic reticulum membrane]

11. Fatty acids pool
   0.515 oleate + 0.19 palmitate + 0.042 stearate + 0.003 laurate + 0.002 myristate + 0.199 linoleate → 0.951 fatty acid  (cell envelope)

12. Fatty acids pool (reversible)
   0.951 fatty acid [cell envelope] + 0.833323 prot_standard [cytoplasm] → 0.515 oleate [cell envelope] + 0.19 palmitate [cell envelope] + 0.042 stearate [cell envelope] + 0.003 laurate [cell envelope] + 0.002 myristate [cell envelope] + 0.199 linoleate [cell envelope]

13. Fatty acids pool
   0.003 laurate + 0.002 myristate + 0.19 palmitate + 0.042 stearate + 0.515 oleate + 0.199 linoleate → 0.951 fatty acid  (lipid particle)

14. Fatty acids pool (reversible)
   0.951 fatty acid [lipid particle] + 0.833323 prot_standard [cytoplasm] → 0.003 laurate [lipid particle] + 0.002 myristate [lipid particle] + 0.19 palmitate [lipid particle] + 0.042 stearate [lipid particle] + 0.515 oleate [lipid particle] + 0.199 linoleate [lipid particle]

15. Fatty acids pool
   0.003 laurate + 0.002 myristate + 0.19 palmitate + 0.042 stearate + 0.515 oleate + 0.199 linoleate → 0.951 fatty acid  (mitochondrion)

16. Fatty acids pool (reversible)
   0.951 fatty acid [mitochondrion] + 0.833323 prot_standard [cytoplasm] → 0.003 laurate [mitochondrion] + 0.002 myristate [mitochondrion] + 0.19 palmitate [mitochondrion] + 0.042 stearate [mitochondrion] + 0.515 oleate [mitochondrion] + 0.199 linoleate [mitochondrion]

17. Fatty acids pool
   0.19 palmitate + 0.042 stearate + 0.003 laurate + 0.002 myristate + 0.515 oleate + 0.199 linoleate → 0.951 fatty acid  (mitochondrial membrane)

18. Fatty acids pool (reversible)
   0.951 fatty acid [mitochondrial membrane] + 0.833323 prot_standard [cytoplasm] → 0.19 palmitate [mitochondrial membrane] + 0.042 stearate [mitochondrial membrane] + 0.003 laurate [mitochondrial membrane] + 0.002 myristate [mitochondrial membrane] + 0.515 oleate [mitochondrial membrane] + 0.199 linoleate [mitochondrial membrane]

Boundary reactions, cytoplasm, leaves the system: biomass.